Reactions with no subsystem in Saccharomyces cerevisiae S288C (part 3 of 10)
Subsystem of The Consensus Genome-Scale Metabolic Model of Yeast (SystemsBioinformatics/pub-data), a genome-scale metabolic model of Saccharomyces cerevisiae S288C. It holds 1897 reactions and 414 genes.

reaction | equation | compartment | EC | gene rule | PMID
r_1946: MIPC transport | mannosylinositol phosphorylceramide D (C26) [Golgi] <=> mannosylinositol phosphorylceramide D (C26) [endoplasmic reticulum] | several | - | - | -
r_1803: GDP-alpha-D-mannose transport | GDP-alpha-D-mannose [cytoplasm] <=> GDP-alpha-D-mannose [Golgi] | several | - | VRG4 | -
NTD9: 5'-nucleotidase (GMP) | GMP + H2O => guanosine + phosphate | cytoplasm | 3.1.3.5 | PHM8 | -
GSNK: guanosine kinase | ATP + guanosine => ADP + GMP + H+ | cytoplasm | 2.7.1.73 | - | -
r_4049: RNA pseudoreaction | 0.0445348 AMP + 0.0432762 CMP + 0.0445348 GMP + 0.0579921 UMP => RNA | cytoplasm | - | - | -
GMPt6: GMP transport via proton symport | H+ [extracellular] + GMP [extracellular] <=> GMP [cytoplasm] + H+ [cytoplasm] | several | - | - | -
GSNtm: guanosine transport | guanosine [cytoplasm] => guanosine [mitochondrion] | several | - | - | -
r_1008: spontaneous cis-aconitate(3-) to trans-aconitate | cis-aconitate <=> trans-aconitate | mitochondrion | - | - | -
ACONIs: spontaneous cis-aconitate(3-) to trans-aconitate | cis-aconitate <=> trans-aconitate | cytoplasm | 5.3.3.7 | - | -
ACONMT: trans-aconitate 3-methyltransferase | S-adenosyl-L-methionine + trans-aconitate => (2E)-3-(methoxycarbonyl)pent-2-enedioic acid + S-adenosyl-L-homocysteine | cytoplasm | 2.1.1.145 | TMT1 | -
THIORDXni: thioredoxin | H+ + hydrogen peroxide + TRX1 => 2 H2O + TRX1 disulphide | nucleus | 1.11.1.15 | (TRX2 and DOT5) or (DOT5 and TRX1) | -
r_2113: spontaneous kynurenic acid to quinaldic acid | 2 H+ + NADPH + kynurenic acid => H2O + NADP(+) + quinaldic acid | cytoplasm | - | - | -
r_2114: spontaneous 2-amino-3-carboxymuconate-6-semialdehyde to quinolinate | 2-amino-3-carboxymuconate-6-semialdehyde => H+ + H2O + quinolinate | cytoplasm | - | - | -
QULNtm: quinolinate transport | quinolinate [cytoplasm] <=> quinolinate [mitochondrion] | several | - | - | -
r_2148: 3-hydroxyacyl-thioester dehydratase (trans-but-2-enoyl-ACP) | 3-hydroxybutanoyl-ACP <=> H2O + trans-but-2-enoyl-ACP | mitochondrion | 4.2.1.- | HTD2 | -
3HAD61_m: 3-hydroxyacyl-thioester dehydratase (trans-hex-2-enoyl-ACP) | 3-hydroxyhexanoyl-ACP <=> H2O + trans-hex-2-enoyl-ACP | mitochondrion | 4.2.1.- | HTD2 | -
r_2150: 3-hydroxyacyl-thioester dehydratase (trans-oct-2-enoyl-ACP) | 3-hydroxyoctanoyl-ACP <=> H2O + trans-oct-2-enoyl-ACP | mitochondrion | 4.2.1.- | HTD2 | -
r_2213: fatty-acid--CoA ligase (behenate), ER membrane | CoA + ATP + behenate <=> docosanoyl-CoA + AMP + diphosphate | endoplasmic reticulum membrane | - | FAT1 | -
r_3522: docosanoyl-CoA transport, cytoplasm-ER membrane | docosanoyl-CoA [cytoplasm] <=> docosanoyl-CoA [endoplasmic reticulum membrane] | several | - | - | -
r_2216: fatty-acid--CoA ligase (behenate), lipid particle | CoA + ATP + behenate <=> diphosphate + AMP + docosanoyl-CoA | lipid particle | - | FAT1 | -
r_3598: docosanoyl-CoA transport, lipid particle-cytoplasm | docosanoyl-CoA [lipid particle] <=> docosanoyl-CoA [cytoplasm] | several | - | - | -
r_3613: docosanoyl-CoA transport, cell envelope-cytoplasm | docosanoyl-CoA [cell envelope] <=> docosanoyl-CoA [cytoplasm] | several | - | - | -
ECOAH4p: 2-enoyl-CoA hydratase (3-hydroxydecanoyl-CoA) | H2O + trans-dec-2-enoyl-CoA => (R)-3-hydroxydecanoyl-CoA | peroxisome | 1.1.1.n12, 4.2.1.119 | FOX2 | -
HACD4p: 3-hydroxyacyl-CoA dehydrogenase (3-oxodecanoyl-CoA) | (R)-3-hydroxydecanoyl-CoA + NAD => 3-oxodecanoyl-CoA + H+ + NADH | peroxisome | 1.1.1.n12, 4.2.1.119 | FOX2 | -
ECOAH5p: 2-enoyl-CoA hydratase (3-hydroxydodecanoyl-CoA) | H2O + trans-dodec-2-enoyl-CoA => (R)-3-hydroxylauroyl-CoA | peroxisome | 1.1.1.n12, 4.2.1.119 | FOX2 | -
HACD5p: 3-hydroxyacyl-CoA dehydrogenase (3-oxododecanoyl-CoA) | (R)-3-hydroxylauroyl-CoA + NAD => 3-oxolauroyl-CoA + H+ + NADH | peroxisome | 1.1.1.n12, 4.2.1.119 | FOX2 | -
ECOAH6p: 2-enoyl-CoA hydratase (3-hydroxytetradecanoyl-CoA) | H2O + trans-tetradec-2-enoyl-CoA => (S)-3-hydroxytetradecanoyl-CoA | peroxisome | 1.1.1.n12, 4.2.1.119 | FOX2 | -
HACD6p: 3-hydroxyacyl-CoA dehydrogenase (3-oxotetradecanoyl-CoA) | (S)-3-hydroxytetradecanoyl-CoA + NAD => 3-oxotetradecanoyl-CoA + H+ + NADH | peroxisome | 1.1.1.n12, 4.2.1.119 | FOX2 | -
ECOAH7p: 2-enoyl-CoA hydratase (3-hydroxyhexadecanoyl-CoA) | H2O + hexadec-2-enoyl-CoA => (S)-3-hydroxypalmitoyl-CoA | peroxisome | 1.1.1.n12, 4.2.1.119 | FOX2 | -
HACD7p: 3-hydroxyacyl-CoA dehydrogenase (3-oxohexadecanoyl-CoA) | (S)-3-hydroxypalmitoyl-CoA + NAD => 3-oxopalmitoyl-CoA + H+ + NADH | peroxisome | 1.1.1.n12, 4.2.1.119 | FOX2 | -
HMR_3075: 2-enoyl-CoA hydratase (3-hydroxyoctadecanoyl-CoA) | H2O + trans-octadec-2-enoyl-CoA => 3-hydroxyoctadecanoyl-CoA | peroxisome | 1.1.1.n12, 4.2.1.119 | FOX2 | -
HMR_3076: 3-hydroxyacyl-CoA dehydrogenase (3-oxooctadecanoyl-CoA) | 3-hydroxyoctadecanoyl-CoA + NAD => 3-oxooctadecanoyl-CoA + H+ + NADH | peroxisome | 1.1.1.n12, 4.2.1.119 | FOX2 | -
r_2253: 2-enoyl-CoA hydratase (3-hydroxyhexacosanoyl-CoA) | H2O + trans-hexacos-2-enoyl-CoA => (S)-3-hydroxyhexacosanoyl-CoA | peroxisome | 1.1.1.n12, 4.2.1.119 | FOX2 | -
r_2270: 3-hydroxyacyl-CoA dehydrogenase (3-oxohexacosanoyl-CoA) | (S)-3-hydroxyhexacosanoyl-CoA + NAD => 3-oxohexacosanoyl-CoA + H+ + NADH | peroxisome | 1.1.1.n12, 4.2.1.119 | FOX2 | -
r_2254: 2-enoyl-CoA hydratase (3-hydroxybutanoyl-CoA) | H2O + but-2-enoyl-CoA => 4 H+ + (R)-3-hydroxybutanoyl-CoA | peroxisome | 1.1.1.n12, 4.2.1.119 | FOX2 | -
r_2271: 3-hydroxyacyl-CoA dehydrogenase (3-oxobutanoyl-CoA) | NAD + (R)-3-hydroxybutanoyl-CoA => H+ + NADH + acetoacetyl-CoA | peroxisome | 1.1.1.n12, 4.2.1.119 | FOX2 | -
r_2255: 2-enoyl-CoA hydratase (3-hydroxyhexanoyl-CoA) | H2O + trans-hex-2-enoyl-CoA => (R)-3-hydroxyhexanoyl-CoA | peroxisome | 1.1.1.n12, 4.2.1.119 | FOX2 | -
r_2272: 3-hydroxyacyl-CoA dehydrogenase (3-oxohexanoyl-CoA) | NAD + (R)-3-hydroxyhexanoyl-CoA => H+ + NADH + 3-oxohexanoyl-CoA | peroxisome | 1.1.1.n12, 4.2.1.119 | FOX2 | -
r_2256: 2-enoyl-CoA hydratase (3-hydroxyoctanoyl-CoA) | 4 H+ + H2O + trans-oct-2-enoyl-CoA => (R)-3-hydroxyoctanoyl-CoA | peroxisome | 1.1.1.n12, 4.2.1.119 | FOX2 | -
r_2273: 3-hydroxyacyl-CoA dehydrogenase (3-oxooctanoyl-CoA) | NAD + (R)-3-hydroxyoctanoyl-CoA => H+ + NADH + 3-oxooctanoyl-CoA | peroxisome | 1.1.1.n12, 4.2.1.119 | FOX2 | -
r_2257: 2-enoyl-CoA hydratase (3-hydroxyicosanoyl-CoA) | H2O + trans-icos-2-enoyl-CoA => (R)-3-hydroxyicosanoyl-CoA | peroxisome | 1.1.1.n12, 4.2.1.119 | FOX2 | -
r_2274: 3-hydroxyacyl-CoA dehydrogenase (3-oxoicosanoyl-CoA) | NAD + (R)-3-hydroxyicosanoyl-CoA => H+ + NADH + 3-oxoicosanoyl-CoA | peroxisome | 1.1.1.n12, 4.2.1.119 | FOX2 | -
r_2258: 2-enoyl-CoA hydratase (3-hydroxydocosanoyl-CoA) | H2O + trans-docos-2-enoyl-CoA => (R)-3-hydroxydocosanoyl-CoA | peroxisome | 1.1.1.n12, 4.2.1.119 | FOX2 | -
r_2275: 3-hydroxyacyl-CoA dehydrogenase (3-oxodocosanoyl-CoA) | NAD + (R)-3-hydroxydocosanoyl-CoA => H+ + NADH + 3-oxodocosanoyl-CoA | peroxisome | 1.1.1.n12, 4.2.1.119 | FOX2 | -
r_2259: 2-enoyl-CoA hydratase (3-hydroxytetracosanoyl-CoA) | H2O + trans-tetracos-2-enoyl-CoA => (R)-3-hydroxytetracosanoyl-CoA | peroxisome | 1.1.1.n12, 4.2.1.119 | FOX2 | -
r_2276: 3-hydroxyacyl-CoA dehydrogenase (3-oxotetracosanoyl-CoA) | NAD + (R)-3-hydroxytetracosanoyl-CoA => H+ + NADH + 3-oxotetracosanoyl-CoA | peroxisome | 1.1.1.n12, 4.2.1.119 | FOX2 | -
r_2260: 2-enoyl-CoA hydratase (3-hydroxy-cis-hexadec-9-enoyl-CoA) | H2O + trans-2,cis-9-hexadecadienoyl-CoA => (R)-3-hydroxy-cis-hexadec-9-enoyl-CoA | peroxisome | 1.1.1.n12, 4.2.1.119 | FOX2 | -
r_2277: 3-hydroxyacyl-CoA dehydrogenase (3-oxo-cis-hexadec-9-enoyl-CoA) | NAD + (R)-3-hydroxy-cis-hexadec-9-enoyl-CoA => H+ + NADH + 3-oxo-cis-hexadec-9-enoyl-CoA | peroxisome | 1.1.1.n12, 4.2.1.119 | FOX2 | -
r_2261: 2-enoyl-CoA hydratase (3-hydroxy-cis-tetradec-7-enoyl-CoA) | H2O + trans-2,cis-7-tetradecadienoyl-CoA => (R)-3-hydroxy-cis-tetradec-7-enoyl-CoA | peroxisome | 1.1.1.n12, 4.2.1.119 | FOX2 | -
r_2278: 3-hydroxyacyl-CoA dehydrogenase (3-oxo-cis-tetradec-7-enoyl-CoA) | NAD + (R)-3-hydroxy-cis-tetradec-7-enoyl-CoA => H+ + NADH + 3-oxo-cis-tetradec-7-enoyl-CoA | peroxisome | 1.1.1.n12, 4.2.1.119 | FOX2 | -
r_2262: 2-enoyl-CoA hydratase (3-hydroxy-cis-dodec-5-enoyl-CoA) | H2O + trans-2,cis-5-dodecadienoyl-CoA => (R)-3-hydroxy-cis-dodec-5-enoyl-CoA | peroxisome | 1.1.1.n12, 4.2.1.119 | FOX2 | -
r_2279: 3-hydroxyacyl-CoA dehydrogenase (3-oxo-cis-dodec-5-enoyl-CoA) | NAD + (R)-3-hydroxy-cis-dodec-5-enoyl-CoA => H+ + NADH + 3-oxo-cis-dodec-5-enoyl-CoA | peroxisome | 1.1.1.n12, 4.2.1.119 | FOX2 | -
r_2263: 2-enoyl-CoA hydratase (3-hydroxy-cis-octadec-9-enoyl-CoA) | 4 H+ + H2O + trans-2,cis-9-octadecadienoyl-CoA => (R)-3-hydroxy-cis-octadec-9-enoyl-CoA | peroxisome | 1.1.1.n12, 4.2.1.119 | FOX2 | -
r_2280: 3-hydroxyacyl-CoA dehydrogenase (3-oxo-cis-octadec-9-enoyl-CoA) | NAD + (R)-3-hydroxy-cis-octadec-9-enoyl-CoA => H+ + NADH + 3-oxo-cis-octadec-9-enoyl-CoA | peroxisome | 1.1.1.n12, 4.2.1.119 | FOX2 | -
r_2264: 2-enoyl-CoA hydratase (3-hydroxy-cis-hexadec-7-enoyl-CoA) | H2O + trans-2,cis-7-hexadecadienoyl-CoA => (R)-3-hydroxy-cis-hexadec-7-enoyl-CoA | peroxisome | 1.1.1.n12, 4.2.1.119 | FOX2 | -
r_2281: 3-hydroxyacyl-CoA dehydrogenase (3-oxo-cis-hexadec-7-enoyl-CoA) | NAD + (R)-3-hydroxy-cis-hexadec-7-enoyl-CoA => H+ + NADH + 3-oxo-cis-hexadec-7-enoyl-CoA | peroxisome | 1.1.1.n12, 4.2.1.119 | FOX2 | -
r_2265: 2-enoyl-CoA hydratase (3-hydroxy-cis-tetradec-5-enoyl-CoA) | H2O + trans-2,cis-5-tetradecadienoyl-CoA => (R)-3-hydroxy-cis-tetradec-5-enoyl-CoA | peroxisome | 1.1.1.n12, 4.2.1.119 | FOX2 | -
r_2282: 3-hydroxyacyl-CoA dehydrogenase (3-oxo-cis-tetradec-5-enoyl-CoA) | NAD + (R)-3-hydroxy-cis-tetradec-5-enoyl-CoA => H+ + NADH + 3-oxo-cis-tetradec-5-enoyl-CoA | peroxisome | 1.1.1.n12, 4.2.1.119 | FOX2 | -
r_2301: delta(3,5)-delta(2,4)-dienoyl-CoA isomerase (trans-3,cis-5-dodecadienoyl-CoA) | trans-3,cis-5-dodecadienoyl-CoA => trans-2,trans-4-dodecadienoyl-CoA | peroxisome | 5.3.3.- | DCI1 | -
r_2302: delta(3,5)-delta(2,4)-dienoyl-CoA isomerase (trans-3,cis-5-tetradecadienoyl-CoA) | trans-3,cis-5-tetradecadienoyl-CoA => trans-2,trans-4-tetradecadienoyl-CoA | peroxisome | 5.3.3.- | DCI1 | -
r_3216: PI 3,5-P2 phosphatase (1-16:0, 2-16:1), vacuolar membrane | H2O + 1-phosphatidyl-1D-myo-inositol 3,5-bisphosphate (1-16:0, 2-16:1) => phosphate + 2 H+ + 1-phosphatidyl-1D-myo-inositol 3-phosphate (1-16:0, 2-16:1) | vacuolar membrane | 3.1.3.- | VAC14 and FIG4 | -
r_3861: 1-phosphatidyl-1D-myo-inositol 3-phosphate (1-16:0, 2-16:1) transport, vacuolar membrane-ER membrane | 1-phosphatidyl-1D-myo-inositol 3-phosphate (1-16:0, 2-16:1) [vacuolar membrane] <=> 1-phosphatidyl-1D-myo-inositol 3-phosphate (1-16:0, 2-16:1) [endoplasmic reticulum membrane] | several | - | - | -
r_3941: 1-phosphatidyl-1D-myo-inositol 3-phosphate (1-16:0, 2-16:1) transport, vacuolar membrane-Golgi membrane | 1-phosphatidyl-1D-myo-inositol 3-phosphate (1-16:0, 2-16:1) [vacuolar membrane] <=> 1-phosphatidyl-1D-myo-inositol 3-phosphate (1-16:0, 2-16:1) [Golgi membrane] | several | - | - | -
r_3217: PI 3,5-P2 phosphatase (1-16:1, 2-16:1), vacuolar membrane | H2O + 1-phosphatidyl-1D-myo-inositol 3,5-bisphosphate (1-16:1, 2-16:1) => phosphate + 2 H+ + 1-phosphatidyl-1D-myo-inositol 3-phosphate (1-16:1, 2-16:1) | vacuolar membrane | 3.1.3.- | VAC14 and FIG4 | -
r_3862: 1-phosphatidyl-1D-myo-inositol 3-phosphate (1-16:1, 2-16:1) transport, vacuolar membrane-ER membrane | 1-phosphatidyl-1D-myo-inositol 3-phosphate (1-16:1, 2-16:1) [vacuolar membrane] <=> 1-phosphatidyl-1D-myo-inositol 3-phosphate (1-16:1, 2-16:1) [endoplasmic reticulum membrane] | several | - | - | -
r_3942: 1-phosphatidyl-1D-myo-inositol 3-phosphate (1-16:1, 2-16:1) transport, vacuolar membrane-Golgi membrane | 1-phosphatidyl-1D-myo-inositol 3-phosphate (1-16:1, 2-16:1) [vacuolar membrane] <=> 1-phosphatidyl-1D-myo-inositol 3-phosphate (1-16:1, 2-16:1) [Golgi membrane] | several | - | - | -
r_3218: PI 3,5-P2 phosphatase (1-18:0, 2-16:1), vacuolar membrane | H2O + 1-phosphatidyl-1D-myo-inositol 3,5-bisphosphate (1-18:0, 2-16:1) => phosphate + 2 H+ + 1-phosphatidyl-1D-myo-inositol 3-phosphate (1-18:0, 2-16:1) | vacuolar membrane | 3.1.3.- | VAC14 and FIG4 | -
r_3863: 1-phosphatidyl-1D-myo-inositol 3-phosphate (1-18:0, 2-16:1) transport, vacuolar membrane-ER membrane | 1-phosphatidyl-1D-myo-inositol 3-phosphate (1-18:0, 2-16:1) [vacuolar membrane] <=> 1-phosphatidyl-1D-myo-inositol 3-phosphate (1-18:0, 2-16:1) [endoplasmic reticulum membrane] | several | - | - | -
r_3943: 1-phosphatidyl-1D-myo-inositol 3-phosphate (1-18:0, 2-16:1) transport, vacuolar membrane-Golgi membrane | 1-phosphatidyl-1D-myo-inositol 3-phosphate (1-18:0, 2-16:1) [vacuolar membrane] <=> 1-phosphatidyl-1D-myo-inositol 3-phosphate (1-18:0, 2-16:1) [Golgi membrane] | several | - | - | -
r_3219: PI 3,5-P2 phosphatase (1-18:1, 2-16:1), vacuolar membrane | H2O + 1-phosphatidyl-1D-myo-inositol 3,5-bisphosphate (1-18:1, 2-16:1) => phosphate + 2 H+ + 1-phosphatidyl-1D-myo-inositol 3-phosphate (1-18:1, 2-16:1) | vacuolar membrane | 3.1.3.- | VAC14 and FIG4 | -
r_3864: 1-phosphatidyl-1D-myo-inositol 3-phosphate (1-18:1, 2-16:1) transport, vacuolar membrane-ER membrane | 1-phosphatidyl-1D-myo-inositol 3-phosphate (1-18:1, 2-16:1) [vacuolar membrane] <=> 1-phosphatidyl-1D-myo-inositol 3-phosphate (1-18:1, 2-16:1) [endoplasmic reticulum membrane] | several | - | - | -
r_3944: 1-phosphatidyl-1D-myo-inositol 3-phosphate (1-18:1, 2-16:1) transport, vacuolar membrane-Golgi membrane | 1-phosphatidyl-1D-myo-inositol 3-phosphate (1-18:1, 2-16:1) [vacuolar membrane] <=> 1-phosphatidyl-1D-myo-inositol 3-phosphate (1-18:1, 2-16:1) [Golgi membrane] | several | - | - | -
r_3220: PI 3,5-P2 phosphatase (1-16:0, 2-18:1), vacuolar membrane | H2O + 1-phosphatidyl-1D-myo-inositol 3,5-bisphosphate (1-16:0, 2-18:1) => phosphate + 2 H+ + 1-phosphatidyl-1D-myo-inositol 3-phosphate (1-16:0, 2-18:1) | vacuolar membrane | 3.1.3.- | VAC14 and FIG4 | -
r_3865: 1-phosphatidyl-1D-myo-inositol 3-phosphate (1-16:0, 2-18:1) transport, vacuolar membrane-ER membrane | 1-phosphatidyl-1D-myo-inositol 3-phosphate (1-16:0, 2-18:1) [vacuolar membrane] <=> 1-phosphatidyl-1D-myo-inositol 3-phosphate (1-16:0, 2-18:1) [endoplasmic reticulum membrane] | several | - | - | -
r_3945: 1-phosphatidyl-1D-myo-inositol 3-phosphate (1-16:0, 2-18:1) transport, vacuolar membrane-Golgi membrane | 1-phosphatidyl-1D-myo-inositol 3-phosphate (1-16:0, 2-18:1) [vacuolar membrane] <=> 1-phosphatidyl-1D-myo-inositol 3-phosphate (1-16:0, 2-18:1) [Golgi membrane] | several | - | - | -
r_3221: PI 3,5-P2 phosphatase (1-16:1, 2-18:1), vacuolar membrane | H2O + 1-phosphatidyl-1D-myo-inositol 3,5-bisphosphate (1-16:1, 2-18:1) => phosphate + 2 H+ + 1-phosphatidyl-1D-myo-inositol 3-phosphate (1-16:1, 2-18:1) | vacuolar membrane | 3.1.3.- | VAC14 and FIG4 | -
r_3866: 1-phosphatidyl-1D-myo-inositol 3-phosphate (1-16:1, 2-18:1) transport, vacuolar membrane-ER membrane | 1-phosphatidyl-1D-myo-inositol 3-phosphate (1-16:1, 2-18:1) [vacuolar membrane] <=> 1-phosphatidyl-1D-myo-inositol 3-phosphate (1-16:1, 2-18:1) [endoplasmic reticulum membrane] | several | - | - | -
r_3946: 1-phosphatidyl-1D-myo-inositol 3-phosphate (1-16:1, 2-18:1) transport, vacuolar membrane-Golgi membrane | 1-phosphatidyl-1D-myo-inositol 3-phosphate (1-16:1, 2-18:1) [vacuolar membrane] <=> 1-phosphatidyl-1D-myo-inositol 3-phosphate (1-16:1, 2-18:1) [Golgi membrane] | several | - | - | -
r_3222: PI 3,5-P2 phosphatase (1-18:0, 2-18:1), vacuolar membrane | H2O + 1-phosphatidyl-1D-myo-inositol 3,5-bisphosphate (1-18:0, 2-18:1) => phosphate + 2 H+ + 1-phosphatidyl-1D-myo-inositol 3-phosphate (1-18:0, 2-18:1) | vacuolar membrane | 3.1.3.- | VAC14 and FIG4 | -
r_3867: 1-phosphatidyl-1D-myo-inositol 3-phosphate (1-18:0, 2-18:1) transport, vacuolar membrane-ER membrane | 1-phosphatidyl-1D-myo-inositol 3-phosphate (1-18:0, 2-18:1) [vacuolar membrane] <=> 1-phosphatidyl-1D-myo-inositol 3-phosphate (1-18:0, 2-18:1) [endoplasmic reticulum membrane] | several | - | - | -
r_3947: 1-phosphatidyl-1D-myo-inositol 3-phosphate (1-18:0, 2-18:1) transport, vacuolar membrane-Golgi membrane | 1-phosphatidyl-1D-myo-inositol 3-phosphate (1-18:0, 2-18:1) [vacuolar membrane] <=> 1-phosphatidyl-1D-myo-inositol 3-phosphate (1-18:0, 2-18:1) [Golgi membrane] | several | - | - | -
r_3223: PI 3,5-P2 phosphatase (1-18:1, 2-18:1), vacuolar membrane | H2O + 1-phosphatidyl-1D-myo-inositol 3,5-bisphosphate (1-18:1, 2-18:1) => phosphate + 2 H+ + 1-phosphatidyl-1D-myo-inositol 3-phosphate (1-18:1, 2-18:1) | vacuolar membrane | 3.1.3.- | VAC14 and FIG4 | -
r_3868: 1-phosphatidyl-1D-myo-inositol 3-phosphate (1-18:1, 2-18:1) transport, vacuolar membrane-ER membrane | 1-phosphatidyl-1D-myo-inositol 3-phosphate (1-18:1, 2-18:1) [vacuolar membrane] <=> 1-phosphatidyl-1D-myo-inositol 3-phosphate (1-18:1, 2-18:1) [endoplasmic reticulum membrane] | several | - | - | -
r_3948: 1-phosphatidyl-1D-myo-inositol 3-phosphate (1-18:1, 2-18:1) transport, vacuolar membrane-Golgi membrane | 1-phosphatidyl-1D-myo-inositol 3-phosphate (1-18:1, 2-18:1) [vacuolar membrane] <=> 1-phosphatidyl-1D-myo-inositol 3-phosphate (1-18:1, 2-18:1) [Golgi membrane] | several | - | - | -
r_3240: lysoPA phosphatase (16:0), cytoplasm | H2O + 1-acyl-sn-glycerol 3-phosphate (16:0) => 2 H+ + phosphate + 1-monoglyceride (16:0) | cytoplasm | - | PHM8 | -
r_3241: lysoPA phosphatase (16:1), cytoplasm | H2O + 1-acyl-sn-glycerol 3-phosphate (16:1) => 2 H+ + phosphate + 1-monoglyceride (16:1) | cytoplasm | - | PHM8 | -
r_3242: lysoPA phosphatase (18:0), cytoplasm | H2O + 1-acyl-sn-glycerol 3-phosphate (18:0) => 2 H+ + phosphate + 1-monoglyceride (18:0) | cytoplasm | - | PHM8 | -
r_3243: lysoPA phosphatase (18:1), cytoplasm | H2O + 1-acyl-sn-glycerol 3-phosphate (18:1) => 2 H+ + phosphate + 1-monoglyceride (18:1) | cytoplasm | - | PHM8 | -
r_3248: lysoPA phosphatase (16:0), Golgi membrane | H2O + 1-acyl-sn-glycerol 3-phosphate (16:0) => phosphate + 2 H+ + 1-monoglyceride (16:0) | Golgi membrane | 3.1.3.-, 3.1.3.4 | LPP1 | -
r_3249: lysoPA phosphatase (16:1), Golgi membrane | H2O + 1-acyl-sn-glycerol 3-phosphate (16:1) => phosphate + 2 H+ + 1-monoglyceride (16:1) | Golgi membrane | 3.1.3.-, 3.1.3.4 | LPP1 | -
r_3250: lysoPA phosphatase (18:0), Golgi membrane | H2O + 1-acyl-sn-glycerol 3-phosphate (18:0) => phosphate + 2 H+ + 1-monoglyceride (18:0) | Golgi membrane | 3.1.3.-, 3.1.3.4 | LPP1 | -
r_3251: lysoPA phosphatase (18:1), Golgi membrane | H2O + 1-acyl-sn-glycerol 3-phosphate (18:1) => phosphate + 2 H+ + 1-monoglyceride (18:1) | Golgi membrane | 3.1.3.-, 3.1.3.4 | LPP1 | -
r_4042: raffinose invertase | H2O + raffinose => D-fructose + melibiose | extracellular | - | - | -
r_4420: alpha-glucosidase | H2O + turanose <=> D-fructose + D-glucose | extracellular | 3.2.1.20 | - | -
r_1028: taurcholate via ABC system | ATP [cytoplasm] + H2O [cytoplasm] + taurocholic acid [cytoplasm] => ADP [cytoplasm] + H+ [cytoplasm] + phosphate [cytoplasm] + taurocholic acid [vacuole] | several | - | YBT1 | -
MEV_Rt: (R)-mevalonate transport | (R)-mevalonate [extracellular] <=> (R)-mevalonate [cytoplasm] | several | - | - | -
BTDt_RR: (R,R)-butanediol transport | (R,R)-2,3-butanediol [cytoplasm] <=> (R,R)-2,3-butanediol [extracellular] | several | - | - | -
ABUTt2r: 4-aminobutyrate transport | gamma-aminobutyrate [extracellular] + H+ [extracellular] => gamma-aminobutyrate [cytoplasm] + H+ [cytoplasm] | several | - | UGA4 or PUT4 | -
5AOPt2: 5-aminolevulinate transport | 5-aminolevulinate [extracellular] + H+ [extracellular] => 5-aminolevulinate [cytoplasm] + H+ [cytoplasm] | several | - | UGA4 | -
5AOPtm: 5-aminolevulinate transport | 5-aminolevulinate [cytoplasm] <=> 5-aminolevulinate [mitochondrion] | several | - | - | -
r_1103: 5-formyltetrahydrofolic acid transport | 5-formyltetrahydrofolic acid [extracellular] <=> 5-formyltetrahydrofolic acid [cytoplasm] | several | - | - | -
FTHFI: 5-formyltetrahydrofolate:10-formyltetrahydrofolate isomerase | 5-formyltetrahydrofolic acid + ATP + H2O => 10-formyl-THF + ADP + H+ + phosphate | cytoplasm | - | FAU1 | -
TYRNFT: L-tyrosine N-formyltransferase | 10-formyl-THF + L-tyrosine => H+ + N-formyl-L-tyrosine + THF | cytoplasm | - | DIT1 | -
ADEt2: adenine transport | adenine [extracellular] + H+ [extracellular] => adenine [cytoplasm] + H+ [cytoplasm] | several | - | FCY2 or FCY21 or FCY22 or TPN1 | -
ADEtm: adenine transport | adenine [cytoplasm] <=> adenine [mitochondrion] | several | - | - | -
ADNt2: adenosine transport | adenosine [extracellular] + H+ [extracellular] => adenosine [cytoplasm] + H+ [cytoplasm] | several | - | FUN26 | -
ATPtm: ADP/ATP transporter | ADP [cytoplasm] + ATP [mitochondrion] <=> ADP [mitochondrion] + ATP [cytoplasm] | several | 2.7.4.6 | PET9 or AAC3 or AAC1 | -
ATPtp_H: ADP/ATP transporter | ADP [peroxisome] + ATP [cytoplasm] + H+ [peroxisome] => ADP [cytoplasm] + ATP [peroxisome] + H+ [cytoplasm] | several | - | ANT1 | -
ALLTTti: allantoate uniport | allantoate [extracellular] => allantoate [cytoplasm] | several | - | DAL5 | -
ALLTNti: allantoin uniport | allantoin [extracellular] => allantoin [cytoplasm] | several | - | DAL4 | -
NH4t: ammonia transport | ammonium [extracellular] <=> ammonium [cytoplasm] | several | - | ATO3 or MEP1 or MEP2 or MEP3 | -
ATP2tp_H: AMP/ATP transporter | AMP [peroxisome] + ATP [cytoplasm] + H+ [peroxisome] => AMP [cytoplasm] + ATP [peroxisome] + H+ [cytoplasm] | several | - | ANT1 | -
BTNt2i: biotin uptake | biotin [extracellular] + H+ [extracellular] => biotin [cytoplasm] + H+ [cytoplasm] | several | - | VHT1 | -
COAtim: coenzyme A transport | CoA [cytoplasm] => CoA [mitochondrion] | several | - | LEU5 | -
r_1130: CTP transport | CMP [mitochondrion] + CTP [cytoplasm] + H+ [cytoplasm] => CMP [cytoplasm] + CTP [mitochondrion] + H+ [mitochondrion] | several | - | RIM2 | -
r_3960: CTP transport, mitochondrion-mitochondrial membrane | CTP [mitochondrion] <=> CTP [mitochondrial membrane] | several | - | RIM2 | -
r_4251: CTP:phosphatidate cytidyltransferase | CTP + H+ + phosphatidate <=> diphosphate + CDP-diacylglycerol | mitochondrion | 2.7.7.41 | TAM41 | -
CTPtm: CTP/CMP antiport | CMP [mitochondrion] + CTP [cytoplasm] + 2 H+ [cytoplasm] => CMP [cytoplasm] + CTP [mitochondrion] + 2 H+ [mitochondrion] | several | - | RIM2 | -
CYTDt2: cytidine transport | cytidine [extracellular] + H+ [extracellular] => cytidine [cytoplasm] + H+ [cytoplasm] | several | - | FUN26 | -
CSNt2: cytosine transport | cytosine [extracellular] + H+ [extracellular] => cytosine [cytoplasm] + H+ [cytoplasm] | several | - | FCY2 or FCY21 or FCY22 or TPN1 | -
D_LACt2: D-lactate transport | (R)-lactate [extracellular] + H+ [extracellular] <=> (R)-lactate [cytoplasm] + H+ [cytoplasm] | several | - | JEN1 | -
D_LACtm: D-lactate transport | (R)-lactate [cytoplasm] + H+ [cytoplasm] => (R)-lactate [mitochondrion] + H+ [mitochondrion] | several | - | - | -
GLYOX3: (R)-lactate hydro-lyase | (R)-lactate + H+ <=> H2O + methylglyoxal | cytoplasm | 4.2.1.130 | HSP31 or SNO4 or HSP33 or HSP32 | -
EPISTt: episterol transport | episterol [extracellular] <=> episterol [cytoplasm] | several | - | PDR11 or AUS1 | -
r_3549: episterol transport, cytoplasm-ER membrane | episterol [cytoplasm] <=> episterol [endoplasmic reticulum membrane] | several | - | - | -
r_3717: episterol transport, ER membrane-lipid particle | episterol [endoplasmic reticulum membrane] <=> episterol [lipid particle] | several | - | - | -
ERGSTt: ergosterol transport | ergosterol [extracellular] <=> ergosterol [cytoplasm] | several | - | PDR11 or AUS1 | -
ERGSTGLCT: UDP-glucose:ergosterol glucosyltransferase | ergosterol + UDP-D-glucose => ergosterol 3-beta-D-glucoside + H+ + UDP | cytoplasm | 2.4.1.173 | ATG26 | -
r_1148: ergosterol transport | ergosterol [cell envelope] <=> ergosterol [cytoplasm] | several | - | PDR11 or AUS1 | -
ERGSTter: ergosterol transport | ergosterol [endoplasmic reticulum] <=> ergosterol [cytoplasm] | several | - | - | -
r_1759: ergosterol transport | ergosterol [cytoplasm] <=> ergosterol [lipid particle] | several | - | - | -
r_3552: ergosterol transport, cytoplasm-ER membrane | ergosterol [cytoplasm] <=> ergosterol [endoplasmic reticulum membrane] | several | - | - | -
r_3939: ergosterol transport, ER-ER membrane | ergosterol [endoplasmic reticulum] <=> ergosterol [endoplasmic reticulum membrane] | several | - | - | -
r_4063: lipid backbone pseudoreaction | 0.0069103 1-phosphatidyl-1D-myo-inositol backbone + 0.0265829 ergosterol + 0.0068058 ergosterol ester backbone + 0.0014801 fatty acid backbone + 0.0059508 phosphatidyl-L-serine backbone + 0.025783 phosphatidylcholine backbone + 0.0069293 phosphatidylethanolamine backbone + 0.0068571 triglyceride backbone => lipid backbone | cytoplasm | - | - | -
ETHAt: ethanolamine transport | ethanolamine [extracellular] <=> ethanolamine [cytoplasm] | several | - | HNM1 | -
FADH2tm: fadH2 transport | FADH2 [mitochondrion] => FADH2 [cytoplasm] | several | - | FLX1 | -
FECOSTt: fecosterol transport | fecosterol [extracellular] <=> fecosterol [cytoplasm] | several | - | PDR11 or AUS1 | -
r_1162: fecosterol transport | fecosterol [cell envelope] <=> fecosterol [cytoplasm] | several | - | PDR11 or AUS1 | -
r_3550: fecosterol transport, cytoplasm-ER membrane | fecosterol [cytoplasm] <=> fecosterol [endoplasmic reticulum membrane] | several | - | - | -
r_3718: fecosterol transport, ER membrane-lipid particle | fecosterol [endoplasmic reticulum membrane] <=> fecosterol [lipid particle] | several | - | - | -
r0963: folic acid transport | folate [extracellular] <=> folate [cytoplasm] | several | - | - | -
GTHRDt2: glutathione transport | glutathione [extracellular] => glutathione [cytoplasm] | several | - | OPT1 | -
r_0964: reduced glutathione via ABC system | ATP [cytoplasm] + glutathione [cytoplasm] + H2O [cytoplasm] => ADP [cytoplasm] + glutathione [vacuole] + H+ [cytoplasm] + phosphate [cytoplasm] | several | - | YCF1 | -
r_1168: glutathione transport | glutathione [cytoplasm] <=> glutathione [vacuole] | several | - | YCF1 or BPT1 | -
GTHRDH_syn: (5-glutamyl)-peptide:amino-acid 5-glutamyltransferase | glutathione + H2O => L-cysteinylglycine + L-glutamate | cytoplasm | 3.4.-.- | DUG2 and DUG3 | -
GGCLUT2: Glutathione-specific gamma-glutamylcyclotransferase (Gamma-GCG) (EC 4.3.2.-) | glutathione => L-cysteinylglycine + 5-oxo-L-proline | cytoplasm | 4.3.2.- | GCG1 | -
OPAH: 5-oxo-L-proline amidohydrolase (ATP-hydrolysing) | ATP + 2 H2O + 5-oxo-L-proline => ADP + H+ + L-glutamate + phosphate | cytoplasm | 3.5.2.9 | OXP1 | -
r_4200: Glutathione S-transferase 1 (EC 2.5.1.18) (GST-I) | glutathione + RX <=> HX + R-S-glutathione | cytoplasm | 2.5.1.18 | GTO3 or ECM4 | -
GTHDH: glutathione:dehydroascorbate oxidoreductase | 2 glutathione + dehydroascorbate <=> glutathione disulfide + ascorbate | cytoplasm | 2.5.1.18, 1.8.5.1 | ECM4 | -
r_4618: glutathione transport | glutathione [cytoplasm] <=> glutathione [endoplasmic reticulum] | several | - | - | -
r_4199: Glutathione S-transferase 1 (EC 2.5.1.18) (GST-I) | RX + glutathione <=> HX + R-S-glutathione | endoplasmic reticulum | 2.5.1.18 | GTT1 | -
G3PIt: glycero-3-phospho-1-inositol transport | 1-(sn-glycero-3-phospho)-1D-myo-inositol [extracellular] <=> 1-(sn-glycero-3-phospho)-1D-myo-inositol [cytoplasm] | several | - | GIT1 | -
r_3607: 1-(sn-glycero-3-phospho)-1D-myo-inositol transport, cell envelope-cytoplasm | 1-(sn-glycero-3-phospho)-1D-myo-inositol [cell envelope] <=> 1-(sn-glycero-3-phospho)-1D-myo-inositol [cytoplasm] | several | - | GIT1 | -
G3PCt: glycero-3-phosphocholine transport | sn-glycero-3-phosphocholine [extracellular] <=> sn-glycero-3-phosphocholine [cytoplasm] | several | - | GIT1 | -
r_3570: sn-glycero-3-phosphocholine transport, ER membrane-cytoplasm | sn-glycero-3-phosphocholine [endoplasmic reticulum membrane] <=> sn-glycero-3-phosphocholine [cytoplasm] | several | - | - | -
r_3606: sn-glycero-3-phosphocholine transport, cell envelope-cytoplasm | sn-glycero-3-phosphocholine [cell envelope] <=> sn-glycero-3-phosphocholine [cytoplasm] | several | - | GIT1 | -
GLCNtv: glycogen vacuolar 'transport' via autophagy | glycogen [cytoplasm] => glycogen [vacuole] | several | - | - | -
GTPt2m: GTP/GDP translocase | GDP [mitochondrion] + GTP [cytoplasm] + H+ [cytoplasm] => GDP [cytoplasm] + GTP [mitochondrion] + H+ [mitochondrion] | several | - | GGC1 | -
GUAt2r: guanine transport | guanine [extracellular] + H+ [extracellular] <=> guanine [cytoplasm] + H+ [cytoplasm] | several | - | FCY2 or FCY21 or FCY22 or TPN1 | -
GUAtm: guanine transport | guanine [cytoplasm] <=> guanine [mitochondrion] | several | - | - | -
INSTt2: inositol transport | H+ [extracellular] + myo-inositol [extracellular] => H+ [cytoplasm] + myo-inositol [cytoplasm] | several | - | ITR1 or ITR2 | -
r_3546: myo-inositol transport, cytoplasm-ER membrane | myo-inositol [cytoplasm] <=> myo-inositol [endoplasmic reticulum membrane] | several | - | - | -
FE2t: iron (II) transport | iron(2+) [extracellular] => iron(2+) [cytoplasm] | several | - | FET4 or FET3 | -
IPDPtm: isopentenyl diphosphate transport | isopentenyl diphosphate [cytoplasm] <=> isopentenyl diphosphate [mitochondrion] | several | - | - | -
ARGt2r: L-arganine transport | H+ [extracellular] + L-arginine [extracellular] <=> H+ [cytoplasm] + L-arginine [cytoplasm] | several | - | CAN1 or GAP1 or ALP1 | -
ARGt6: L-arganine transport | H+ [vacuole] + L-arginine [cytoplasm] => H+ [cytoplasm] + L-arginine [vacuole] | several | - | YPQ1 or VBA2 | -
r_4161: Probable vacuolar amino acid transporter YPQ3 (PQ-loop repeat-containing protein 3) (Protein RTC2) (Restriction of telomere capping protein 2) | L-arginine [vacuole] <=> L-arginine [cytoplasm] | several | - | RTC2 or YPQ2 | -
ARGt2m: arginine transport | H+ [cytoplasm] + L-arginine [cytoplasm] => H+ [mitochondrion] + L-arginine [mitochondrion] | several | - | RTC2 | -
ARGKr: ATP:L-arginine Nomega-phosphotransferase | ADP + H+ + N(omega)-phospho-L-arginine <=> ATP + L-arginine | cytoplasm | 2.7.3.3 | - | -
ASNt2r: L-asparagine transport | H+ [extracellular] + L-asparagine [extracellular] <=> H+ [cytoplasm] + L-asparagine [cytoplasm] | several | - | AGP1 or GNP1 or GAP1 or DIP5 | -
ASNt6: L-asparagine transport | H+ [vacuole] + L-asparagine [cytoplasm] => H+ [cytoplasm] + L-asparagine [vacuole] | several | - | AVT1 | -
ASNtm: asparagine transport | L-asparagine [cytoplasm] => L-asparagine [mitochondrion] | several | - | GNP1 | -
CRNt: L-carnitine transport | (R)-carnitine [extracellular] <=> (R)-carnitine [cytoplasm] | several | - | AGP2 | -
CRNtp: carnitine transport | (R)-carnitine [cytoplasm] => (R)-carnitine [peroxisome] | several | - | - | -
CRNCARtp: carnitine-acetylcarnitine carrier | (R)-carnitine [cytoplasm] + O-acetylcarnitine [peroxisome] => (R)-carnitine [peroxisome] + O-acetylcarnitine [cytoplasm] | several | - | - | -
CRNCARtm: carnithine-acetylcarnithine carrier | (R)-carnitine [mitochondrion] + O-acetylcarnitine [cytoplasm] => (R)-carnitine [cytoplasm] + O-acetylcarnitine [mitochondrion] | several | - | CRC1 | -
ACRNtm: O-acetylcarnintine transport into mitochondria | O-acetylcarnitine [cytoplasm] => O-acetylcarnitine [mitochondrion] | several | - | CRC1 | -
LCYSTintv: L-cystine transport | H+ [vacuole] + L-cystine [vacuole] => H+ [cytoplasm] + L-cystine [cytoplasm] | several | - | ERS1 | -
GLNt2r: L-glutamine transport | H+ [extracellular] + L-glutamine [extracellular] <=> H+ [cytoplasm] + L-glutamine [cytoplasm] | several | - | AGP1 or GNP1 or GAP1 or DIP5 | -
GLUN: glutaminase | H2O + L-glutamine => ammonium + L-glutamate | cytoplasm | 1.4.1.13, 1.4.7.1, 3.5.1.2 | SNO3 or SNO2 | -
GLNt6: L-glutamine transport | H+ [vacuole] + L-glutamine [cytoplasm] => H+ [cytoplasm] + L-glutamine [vacuole] | several | - | AVT1 | -
r_1892: L-glutamine transport | L-glutamine [cytoplasm] <=> L-glutamine [nucleus] | several | - | - | -
r_4615: L-glutamine transport | L-glutamine [cytoplasm] <=> L-glutamine [mitochondrion] | several | - | - | -
r_4155: Glutamyl-tRNA(Gln) amidotransferase subunit B, mitochondrial (Glu-AdT subunit B) (EC 6.3.5.-) (Cytochrome c oxidase assembly factor PET112) | ATP + H2O + L-glutamyl-tRNA(Gln) + L-glutamine => ADP + H+ + L-glutamate + phosphate + Gln-tRNA(Gln) | mitochondrion | 6.3.5.- | PET112 | -
HISt2r: L-histidine transport | H+ [extracellular] + L-histidine [extracellular] <=> H+ [cytoplasm] + L-histidine [cytoplasm] | several | - | TAT1 or HIP1 or GAP1 | -
ARMT: hnRNP arginine N-methyltransferase | L-histidine + S-adenosyl-L-methionine => H+ + N(pros)-methyl-L-histidine + S-adenosyl-L-homocysteine | cytoplasm | 2.1.1.- | HMT1 | -
HISt6: L-histidine transport, vacuolar | H+ [vacuole] + L-histidine [cytoplasm] => H+ [cytoplasm] + L-histidine [vacuole] | several | - | YPQ1 or VBA2 or VBA3 or VBA1 | -
r_4162: Probable vacuolar amino acid transporter YPQ3 (PQ-loop repeat-containing protein 3) (Protein RTC2) (Restriction of telomere capping protein 2) | L-histidine [vacuole] <=> L-histidine [cytoplasm] | several | - | RTC2 or YPQ2 | -
r_1837: L-histidine transport, mitochondrial | L-histidine [cytoplasm] => L-histidine [mitochondrion] | several | - | RTC2 | -
ILEt2r: L-isoleucine transport | H+ [extracellular] + L-isoleucine [extracellular] <=> H+ [cytoplasm] + L-isoleucine [cytoplasm] | several | - | BAP2 or TAT1 or AGP1 or BAP3 or GAP1 | -
ILEt6: L-isoleucine transport | H+ [vacuole] + L-isoleucine [cytoplasm] => H+ [cytoplasm] + L-isoleucine [vacuole] | several | - | AVT1 | -
L_LACt2r: L-lactate transport | (S)-lactate [extracellular] + H+ [extracellular] => (S)-lactate [cytoplasm] + H+ [cytoplasm] | several | - | JEN1 | -
LEUt2r: L-leucine transport | H+ [extracellular] + L-leucine [extracellular] <=> H+ [cytoplasm] + L-leucine [cytoplasm] | several | - | BAP2 or TAT1 or AGP1 or BAP3 or GNP1 or GAP1 | -
LEUt6: L-leucine transport, vacuoluar | H+ [vacuole] + L-leucine [cytoplasm] => H+ [cytoplasm] + L-leucine [vacuole] | several | - | AVT1 | -
LYSt2r: L-lysine transport | H+ [extracellular] + L-lysine [extracellular] <=> H+ [cytoplasm] + L-lysine [cytoplasm] | several | - | GAP1 or LYP1 | -
LYSt6: L-lysine transport | H+ [vacuole] + L-lysine [cytoplasm] => H+ [cytoplasm] + L-lysine [vacuole] | several | - | YPQ1 or VBA2 or VBA3 or VBA1 | -
r_4163: Probable vacuolar amino acid transporter YPQ3 (PQ-loop repeat-containing protein 3) (Protein RTC2) (Restriction of telomere capping protein 2) | L-lysine [vacuole] <=> L-lysine [cytoplasm] | several | - | RTC2 or YPQ2 | -
r_1919: lysine transport | L-lysine [cytoplasm] => L-lysine [mitochondrion] | several | - | RTC2 | -
PHEt2r: L-phenylalanine transport | H+ [extracellular] + L-phenylalanine [extracellular] <=> H+ [cytoplasm] + L-phenylalanine [cytoplasm] | several | - | BAP2 or AGP1 or BAP3 or GAP1 or TAT2 | -
r_2004: phenylalanine transport | L-phenylalanine [cytoplasm] => L-phenylalanine [mitochondrion] | several | - | - | -
PROt2r: L-proline transport | H+ [extracellular] + L-proline [extracellular] <=> H+ [cytoplasm] + L-proline [cytoplasm] | several | - | GAP1 or PUT4 | -
PROtm: L-proline transport | L-proline [cytoplasm] <=> L-proline [mitochondrion] | several | - | - | -
r_4187: L-proline:tRNA(Pro) ligase (AMP-forming) | ATP + L-proline + tRNA(Pro) => AMP + diphosphate + Pro-tRNA(Pro) | mitochondrion | 6.1.1.15 | AIM10 | -
SERt2r: L-serine transport | H+ [extracellular] + L-serine [extracellular] <=> H+ [cytoplasm] + L-serine [cytoplasm] | several | - | AGP1 or GNP1 or AGP3 or GAP1 or DIP5 or TMS1 | -
r_1907: L-serine transport | L-serine [cytoplasm] <=> L-serine [endoplasmic reticulum] | several | - | GAP1 | -
r1435: serine transport | L-serine [cytoplasm] <=> L-serine [mitochondrion] | several | - | GNP1 | -
r_3545: L-serine transport, cytoplasm-ER membrane | L-serine [cytoplasm] <=> L-serine [endoplasmic reticulum membrane] | several | - | GAP1 | -
THRt2r: L-threonine transport | H+ [extracellular] + L-threonine [extracellular] <=> H+ [cytoplasm] + L-threonine [cytoplasm] | several | - | TAT1 or AGP1 or BAP3 or GNP1 or GAP1 | -
thr_mt: threonine transport | L-threonine [cytoplasm] => L-threonine [mitochondrion] | several | - | GNP1 | -
r_4247: ATP:L-threonyl,bicarbonate adenylyltransferase | ATP + bicarbonate + L-threonine => diphosphate + H2O + L-Threonylcarbamoyladenylate | cytoplasm | 2.7.7.87 | SUA5 | -
r_4441: L-threonine transport, vacuoluar | L-threonine [cytoplasm] <=> L-threonine [vacuole] | several | - | - | -
TRPt2r: L-tryptophan transport | H+ [extracellular] + L-tryptophan [extracellular] <=> H+ [cytoplasm] + L-tryptophan [cytoplasm] | several | - | BAP2 or TAT1 or BAP3 or GAP1 or TAT2 | -
r_2082: tryptophan transport | L-tryptophan [cytoplasm] => L-tryptophan [mitochondrion] | several | - | - | -
TYRt2r: L-tyrosine transport | H+ [extracellular] + L-tyrosine [extracellular] <=> H+ [cytoplasm] + L-tyrosine [cytoplasm] | several | - | BAP2 or TAT1 or AGP1 or BAP3 or GAP1 or TAT2 | -
TYRt6: L-tyrosine transport | H+ [vacuole] + L-tyrosine [cytoplasm] => H+ [cytoplasm] + L-tyrosine [vacuole] | several | - | VBA2 or AVT1 | -
r1078: tyrosine transport | L-tyrosine [cytoplasm] => L-tyrosine [mitochondrion] | several | - | - | -
r_2087: tyrosine transport | L-tyrosine [cytoplasm] <=> L-tyrosine [peroxisome] | several | - | - | -
VALt2r: L-valine transport | H+ [extracellular] + L-valine [extracellular] <=> H+ [cytoplasm] + L-valine [cytoplasm] | several | - | BAP2 or TAT1 or AGP1 or BAP3 or GAP1 | -
VALt5m: valine transport | L-valine [cytoplasm] <=> L-valine [mitochondrion] | several | - | - | -
LANOSTt: lanosterol transport | lanosterol [extracellular] <=> lanosterol [cytoplasm] | several | - | PDR11 or AUS1 | -
r_3551: lanosterol transport, cytoplasm-ER membrane | lanosterol [cytoplasm] <=> lanosterol [endoplasmic reticulum membrane] | several | - | - | -